Path2Models BMID000000142005: Reactions with no subsystem (part 4 of 6)
Organism: Myxococcus fulvus (strain ATCC BAA-855 / HW-1)
834 reactions and 774 genes.

436. UDP-N-acetyl-D-glucosamine:undecaprenyl-phosphate N-acetyl-D-glucosamine phosphotransferase, EC 2.7.8.33
   UDP-N-acetyl-alpha-D-glucosamine(2-) + ditrans,octacis-undecaprenyl phosphate ⇌ N-acetyl-D-glucosaminyldiphospho-ditrans,octacis-undecaprenol + UMP(2-)  (intracellular)
   Genes: MetaCyc_GJEO_689_MONOMER

437. MNXR36198_i, EC 2.7.8.13
   UDP-N-acetylmuramoyl-L-alanyl-gamma-D-glutamyl-L-lysyl-D-alanyl-D-alanine(3-) + ditrans,octacis-undecaprenyl phosphate ⇌ undecaprenyldiphosphonato-N-acetylmuramoyl-L-alanyl-D-gamma-glutamyl-L-lysyl-D-alanyl-D-alanine + UMP(2-)  (intracellular)
   Genes: MetaCyc_GJEO_7123_MONOMER

438. MNXR56888_i, EC 2.4.1.180
   H(+) + UDP + beta-D-ManNAcA-(1->4)-alpha-D-GlcNAc-1-diphospho-ditrans,octacis-undecaprenol ⇌ N-acetyl-D-glucosaminyldiphospho-ditrans,octacis-undecaprenol + UDP-N-acetyl-beta-D-mannosaminouronate  (intracellular)

439. MNXR64215_i, EC 1.1.1.-
   H2O + 2 NAD(+) + UDP-N-acetyl-alpha-D-mannosamine ⇌ 3 H(+) + 2 NADH(2-) + UDP-N-acetyl-beta-D-mannosaminouronate  (intracellular)
   Genes: MetaCyc_GJEO_4225_MONOMER

440. MNXR23934_i, EC 1.3.1.9
   H(+) + NADH(2-) + a trans-octadec-2-enoyl-[acp] ⇌ a stearoyl-[acp] + NAD(+)  (intracellular)

441. MNXR23949_i, EC 1.3.1.9
   H(+) + NADH(2-) + a trans hex-2-enoyl-[acp] ⇌ a hexanoyl-[acp] + NAD(+)  (intracellular)

442. MNXR63793_i, EC 2.3.1.41
   H(+) + a hexanoyl-[acp] + malonyl-CoA ⇌ CoA + CO(2) + a 3-oxo-octanoyl-[acp]  (intracellular)
   Genes: MetaCyc_GJEO_1822_MONOMER or MetaCyc_GJEO_1921_MONOMER or MetaCyc_GJEO_3376_MONOMER or MetaCyc_GJEO_6368_MONOMER or MetaCyc_GJEO_2035_MONOMER or MetaCyc_GJEO_2328_MONOMER

443. MNXR23868_i, EC 1.1.1.100
   H(+) + NADPH + a 3-oxo-octanoyl-[acp] ⇌ a (R)-3-hydroxyoctanoyl-[acp] + NADP(+)  (intracellular)
   Genes: MetaCyc_GJEO_2378_MONOMER or MetaCyc_GJEO_6370_MONOMER

444. MNXR20007_i, EC 4.2.1.59
   H2O + a trans oct-2-enoyl-[acp] ⇌ a (R)-3-hydroxyoctanoyl-[acp]  (intracellular)

445. primary_alcohol:NADP+ oxidoreductase, EC 1.1.1.2, 1.1.1.71
   H(+) + aldehyde + NADPH ⇌ NADP(+) + a primary alcohol  (intracellular)
   Genes: MetaCyc_GJEO_1273_MONOMER or MetaCyc_GJEO_2481_MONOMER or MetaCyc_GJEO_4428_MONOMER or MetaCyc_GJEO_5551_MONOMER or MetaCyc_GJEO_7148_MONOMER

446. MNXR37387_i, EC 1.1.2.8
   a primary alcohol + 2 an oxidized cytochrome c550 ⇌ aldehyde + 2 a reduced cytochrome c550  (intracellular)
   Genes: MetaCyc_GJEO_1273_MONOMER or MetaCyc_GJEO_2481_MONOMER or MetaCyc_GJEO_4428_MONOMER or MetaCyc_GJEO_5551_MONOMER or MetaCyc_GJEO_7148_MONOMER

447. alcohol:azurin oxidoreductase, EC 1.1.9.1
   a primary alcohol + an oxidized azurin ⇌ aldehyde + a reduced azurin  (intracellular)
   Genes: MetaCyc_GJEO_1273_MONOMER or MetaCyc_GJEO_2481_MONOMER or MetaCyc_GJEO_4428_MONOMER or MetaCyc_GJEO_5551_MONOMER or MetaCyc_GJEO_7148_MONOMER

448. MNXR37386_i, EC 1.1.2.7
   2 an oxidized cytochrome cL + a primary alcohol ⇌ 2 a reduced cytochrome cL + aldehyde  (intracellular)
   Genes: MetaCyc_GJEO_1273_MONOMER or MetaCyc_GJEO_2481_MONOMER or MetaCyc_GJEO_4428_MONOMER or MetaCyc_GJEO_5551_MONOMER or MetaCyc_GJEO_7148_MONOMER

449. RCH2NH2:oxygen oxidoreductase(deaminating)(flavin-containing), EC 1.4.3.10, 1.4.3.12, 1.4.3.21, 1.4.3.22, 1.4.3.4, 1.4.3.5, 1.4.3.8
   H2O + dioxygen + an alkylamine ⇌ H(+) + NH4(+) + hydrogen peroxide + aldehyde  (intracellular)
   Genes: MetaCyc_GJEO_1536_MONOMER or MetaCyc_GJEO_3180_MONOMER

450. aldehyde:NADP+ oxidoreductase, EC 1.2.1.4, 1.2.1.5
   H2O + aldehyde + NADP(+) ⇌ 2 H(+) + NADPH + fatty acid anion  (intracellular)
   Genes: MetaCyc_GJEO_1130_MONOMER or MetaCyc_GJEO_1131_MONOMER or MetaCyc_GJEO_1154_MONOMER or MetaCyc_GJEO_2292_MONOMER or MetaCyc_GJEO_2893_MONOMER or MetaCyc_GJEO_3188_MONOMER or MetaCyc_GJEO_3862_MONOMER or MetaCyc_GJEO_4391_MONOMER or MetaCyc_GJEO_6635_MONOMER

451. Acyl-CoA hydrolase, EC 3.1.2.18, 3.1.2.19, 3.1.2.20
   H2O + acyl-CoA ⇌ H(+) + CoA + fatty acid anion  (intracellular)
   Genes: MetaCyc_GJEO_5471_MONOMER

452. Acyl phosphate phosphohydrolase, EC 3.6.1.7
   H(+) + fatty acid anion + phosphate ⇌ acyl monophosphate + H2O  (intracellular)
   Genes: MetaCyc_GJEO_7157_MONOMER

453. Carboxylic-ester hydrolase, EC 3.1.1.1
   H(+) + fatty acid anion + a primary alcohol ⇌ carboxylic ester + H2O  (intracellular)
   Genes: MetaCyc_GJEO_82_MONOMER or MetaCyc_GJEO_542_MONOMER

454. Monocarboxylic acid amide amidohydrolase, EC 3.5.1.4
   H2O + monocarboxylic acid amide ⇌ H(+) + NH4(+) + fatty acid anion  (intracellular)
   Genes: MetaCyc_GJEO_4404_MONOMER or MetaCyc_GJEO_5163_MONOMER or MetaCyc_GJEO_6439_MONOMER

455. MNXR37037_i, EC 4.3.1.6
   H(+) + NH4(+) + acryloyl-CoA(4-) ⇌ H(+) + β-alanyl-CoA  (intracellular)
   Genes: MetaCyc_GJEO_6004_MONOMER

456. MNXR24220_i, EC 1.7.2.2
   7 H(+) + nitrite + 6 a reduced cytochrome c552 ⇌ 6 an oxidized cytochrome c552 + NH4(+) + 2 H2O  (intracellular)

457. MNXR21397_i, EC 6.3.1.-
   H(+) + diphosphate(3-) + N-acetylmuramoyl-L-alanyl-D-isoglutaminyl-N-(β-D-asparaginyl)-L-lysyl-D-alanyl-D-alanine-diphosphoundecaprenyl-N-acetylglucosamine + AMP ⇌ N-acetylmuramoyl-L-alanyl-D-isoglutaminyl-N-(β-D-asparatyl)-L-lysyl-D-alanyl-D-alanine-diphosphoundecaprenyl-N-acetylglucosamine + NH4(+) + ATP  (intracellular)
   Genes: MetaCyc_GJEO_1424_MONOMER or MetaCyc_GJEO_4290_MONOMER or MetaCyc_GJEO_5553_MONOMER

458. MNXR63926_i, EC 1.11.1.15
   thioredoxin + alkyl hydroperoxide ⇌ thioredoxin disulfide + H2O + a primary alcohol  (intracellular)
   Genes: MetaCyc_GJEO_2795_MONOMER

459. phosphate-monoester phosphohydrolase, EC 3.1.3.1, 3.1.3.2
   a primary alcohol + phosphate ⇌ phosphate monoester (0) + H2O  (intracellular)
   Genes: MetaCyc_GJEO_2783_MONOMER or MetaCyc_GJEO_363_MONOMER

460. MNXR64198_i
   thioredoxin ⇌ thioredoxin disulfide + 2 e(-)  (intracellular)

461. L-methionine:thioredoxin-disulfide S-oxidoreductase, EC 1.8.4.11, 1.8.4.13
   thioredoxin + L-methionine (S)-S-oxide zwitterion ⇌ thioredoxin disulfide + H2O + L-methionine zwitterion  (intracellular)
   Genes: MetaCyc_GJEO_2209_MONOMER

462. L-methionine:thioredoxin-disulfide S-oxidoreductase [L-methionine (R)-S-oxide-forming], EC 1.8.4.14
   thioredoxin + L-methionine (R)-S-oxide zwitterion ⇌ thioredoxin disulfide + H2O + L-methionine zwitterion  (intracellular)
   Genes: MetaCyc_GJEO_3888_MONOMER

463. MNXR61474_i, EC 1.8.4.12
   thioredoxin + a protein-L-methionine-(R)-S-oxide ⇌ thioredoxin disulfide + H2O + L-methionine zwitterion  (intracellular)
   Genes: MetaCyc_GJEO_3888_MONOMER or MetaCyc_GJEO_2420_MONOMER

464. S-adenosyl-L-methionine:fluoride adenosyltransferase, EC 2.5.1.63
   5'-deoxy-5'-fluoroadenosine + L-methionine zwitterion ⇌ S-adenosyl-L-methionine + fluoride  (intracellular)

465. R02961, EC 2.1.1.72
   H(+) + DNA-6-Methyl-Amino-Purines + S-adenosyl-L-homocysteine ⇌ DNA-Adenines + S-adenosyl-L-methionine  (intracellular)
   Genes: MetaCyc_GJEO_3937_MONOMER

466. MNXR61481_i, EC 2.1.1.113
   H(+) + S-adenosyl-L-homocysteine + a DNA-N4-methylcytosine ⇌ DNA-Cytosines + S-adenosyl-L-methionine  (intracellular)
   Genes: MetaCyc_GJEO_3937_MONOMER

467. MNXR24845_i, EC 2.1.1.33
   S-adenosyl-L-homocysteine + N7-methylguanine46 in tRNA ⇌ guanine46 in tRNA + S-adenosyl-L-methionine  (intracellular)
   Genes: MetaCyc_GJEO_7305_MONOMER

468. MNXR57541_i, EC 2.1.1.221
   H(+) + S-adenosyl-L-homocysteine + N1-methylguanine9 in tRNA ⇌ guanine9 in tRNA + S-adenosyl-L-methionine  (intracellular)
   Genes: MetaCyc_GJEO_5146_MONOMER

469. MNXR57540_i, EC 2.1.1.228
   H(+) + S-adenosyl-L-homocysteine + N1-methylguanine37 in tRNA ⇌ guanine37 in tRNA + S-adenosyl-L-methionine  (intracellular)
   Genes: MetaCyc_GJEO_5146_MONOMER

470. MNXR62389_i, EC 2.1.1.197
   S-adenosyl-L-homocysteine + malonyl-CoA methyl ester ⇌ S-adenosyl-L-methionine + malonyl-CoA  (intracellular)

471. MNXR63796_i, EC 2.3.1.41
   H(+) + a dodecanoyl-[acp] + malonyl-CoA ⇌ CoA + CO(2) + a 3-oxo-myristoyl-[acp]  (intracellular)
   Genes: MetaCyc_GJEO_1822_MONOMER or MetaCyc_GJEO_1921_MONOMER or MetaCyc_GJEO_3376_MONOMER or MetaCyc_GJEO_6368_MONOMER or MetaCyc_GJEO_2035_MONOMER or MetaCyc_GJEO_2328_MONOMER

472. 2-Oxoglutarate carboxy-lyase, EC 4.1.1.71
   H(+) + 2-oxoglutarate ⇌ CO(2) + 4-oxobutanoate  (intracellular)
   Genes: MetaCyc_GJEO_5123_MONOMER

473. MNXR22552_i, EC 1.1.1.-
   NADH(2-) + CO(2) + D-ribulose 5-phosphate(2-) ⇌ 6-phosphonatooxy-D-gluconate + NAD(+)  (intracellular)

474. MNXR23952_i, EC 1.3.1.9
   H(+) + NADH(2-) + a trans dodec-2-enoyl-[acp] ⇌ a dodecanoyl-[acp] + NAD(+)  (intracellular)

475. acyl-[acyl-carrier-protein]:NAD+ oxidoreductase, EC 1.3.1.9
   H(+) + NADH(2-) + a trans-2-enoyl-[acyl-carrier protein] ⇌ NAD(+) + acyl-[acyl-carrier protein]  (intracellular)
   Genes: MetaCyc_GJEO_3212_MONOMER

476. MNXR22917_i, EC 1.8.1.4
   H(+) + NADH(2-) + a [2-oxoglutarate dehydrogenase E2 protein] N6-lipoyl-L-lysine ⇌ a [2-oxoglutarate dehydrogenase E2 protein] N6-dihydrolipoyl-L-lysine + NAD(+)  (intracellular)
   Genes: MetaCyc_GJEO_3211_MONOMER

477. MNXR61625_i
   CoA + 2-oxoglutarate + NAD(+) ⇌ NADH(2-) + CO(2) + succinyl-CoA  (intracellular)
   Genes: MetaCyc_GJEO_3211_MONOMER

478. MNXR64155_i, EC 2.8.3.5
   acetoacetate + succinyl-CoA ⇌ succinate(2-) + acetoacetyl-CoA  (intracellular)
   Genes: MetaCyc_GJEO_5435_MONOMER or MetaCyc_GJEO_5436_MONOMER

479. MNXR61623_i, EC 2.8.3.9
   acetoacetate + butanoyl-CoA ⇌ butyrate + acetoacetyl-CoA  (intracellular)
   Genes: MetaCyc_GJEO_5436_MONOMER

480. MNXR61851_i, EC 2.3.1.9
   CoA + acetoacetyl-CoA ⇌ 2 acetyl-CoA(4-)  (intracellular)
   Genes: MetaCyc_GJEO_2290_MONOMER or MetaCyc_GJEO_5437_MONOMER or MetaCyc_GJEO_6743_MONOMER or MetaCyc_GJEO_3361_MONOMER

481. TDPFUCACTRANS-RXN.c, EC 2.3.1.-, 2.3.1.210
   H(+) + CoA + dTDP-4-acetamido-4,6-dideoxy-D-galactose ⇌ dTDP-4-amino-4,6-dideoxy-D-galactose + acetyl-CoA(4-)  (intracellular)

482. acetyl-CoA:acetoin O-acetyltransferase, EC 2.3.1.190
   H(+) + NADH(2-) + acetyl-CoA(4-) + acetaldehyde ⇌ CoA + acetoin + NAD(+)  (intracellular)

483. MNXR23982_i
   H2O + dimethyl sulfide + NAD(+) ⇌ H(+) + NADH(2-) + dimethyl sulfoxide  (intracellular)
   Genes: MetaCyc_GJEO_3196_MONOMER

484. MNXR22320_i, EC 1.1.1.35
   H(+) + NADH(2-) + 3,24-dioxocholest-4-en-26-oyl-CoA ⇌ NAD(+) + 24-hydroxy-3-oxocholest-4-en-26-oyl-CoA  (intracellular)
   Genes: MetaCyc_GJEO_5445_MONOMER or MetaCyc_GJEO_6744_MONOMER or MetaCyc_GJEO_6835_MONOMER

485. MNXR22324_i, EC 1.1.1.35
   H(+) + NADH(2-) + 3,22-dioxochol-4-en-24-oyl-CoA ⇌ NAD(+) + 22-hydroxy-3-oxochol-4-en-24-oyl-CoA  (intracellular)
   Genes: MetaCyc_GJEO_5445_MONOMER or MetaCyc_GJEO_6744_MONOMER or MetaCyc_GJEO_6835_MONOMER

486. NADH:trimethylamine-N-oxide oxidoreductase, EC 1.6.6.9, 1.7.2.3
   H2O + trimethylamine + NAD(+) ⇌ 2 H(+) + NADH(2-) + trimethylamine N-oxide  (intracellular)
   Genes: MetaCyc_GJEO_3196_MONOMER

487. MNXR22345_i, EC 1.1.1.35
   H(+) + NADH(2-) + 3-[(3aS,4S,5R,7aS)-5-hydroxy-7a-methyl-1-oxo-octahydro-1H-inden-4-yl]-3-oxopropanoyl-CoA ⇌ NAD(+) + 3-[(3aS,4S,5R,7aS)-5-hydroxy-7a-methyl-1-oxo-octahydro-1H-inden-4-yl]-3-hydroxypropanoyl-CoA  (intracellular)
   Genes: MetaCyc_GJEO_5445_MONOMER or MetaCyc_GJEO_6744_MONOMER or MetaCyc_GJEO_6835_MONOMER

488. MNXR22344_i, EC 4.2.1.-
   H2O + (2E)-3-[(3aS,4S,5R,7aS)-5-hydroxy-7a-methyl-1-oxo-octahydro-1H-inden-4-yl]prop-2-enoyl-CoA ⇌ 3-[(3aS,4S,5R,7aS)-5-hydroxy-7a-methyl-1-oxo-octahydro-1H-inden-4-yl]-3-hydroxypropanoyl-CoA  (intracellular)

489. MNXR21331_i, EC 1.1.1.35
   H(+) + NADH(2-) + 4-hydroxybenzoyl-acetyl-CoA ⇌ 3-(4-hydroxyphenyl)-3-hydroxy-propionyl-CoA + NAD(+)  (intracellular)
   Genes: MetaCyc_GJEO_5445_MONOMER or MetaCyc_GJEO_6744_MONOMER or MetaCyc_GJEO_6835_MONOMER

490. MNXR21330_i, EC 4.2.1.17
   H2O + 4-coumaroyl-CoA ⇌ 3-(4-hydroxyphenyl)-3-hydroxy-propionyl-CoA  (intracellular)
   Genes: MetaCyc_GJEO_2116_MONOMER or MetaCyc_GJEO_2284_MONOMER or MetaCyc_GJEO_2688_MONOMER or MetaCyc_GJEO_4235_MONOMER or MetaCyc_GJEO_4251_MONOMER or MetaCyc_GJEO_7109_MONOMER or MetaCyc_GJEO_3396_MONOMER or MetaCyc_GJEO_3584_MONOMER or MetaCyc_GJEO_7069_MONOMER

491. MNXR62629_i, EC 1.1.1.35
   H(+) + NADH(2-) + 3-oxohexanoyl-CoA ⇌ (S)-3-hydroxyhexanoyl-CoA + NAD(+)  (intracellular)
   Genes: MetaCyc_GJEO_6744_MONOMER or MetaCyc_GJEO_6835_MONOMER

492. MNXR62610_i, EC 1.1.1.35
   H(+) + NADH(2-) + 3-oxodecanoyl-CoA ⇌ (S)-3-hydroxydecanoyl-CoA + NAD(+)  (intracellular)
   Genes: MetaCyc_GJEO_6744_MONOMER or MetaCyc_GJEO_6835_MONOMER

493. MNXR3068_i, EC 1.1.1.286, 1.1.1.41
   D-threo-isocitrate(3-) + NAD(+) ⇌ NADH(2-) + CO(2) + 2-oxoglutarate  (intracellular)
   Genes: MetaCyc_GJEO_2944_MONOMER

494. MNXR19210_i, EC 1.14.11.1
   CO(2) + (R)-carnitine + succinate(2-) ⇌ 2-oxoglutarate + dioxygen + 4-(trimethylammonio)butanoate  (intracellular)
   Genes: MetaCyc_GJEO_6633_MONOMER

495. (S)-2-Hydroxy-acid:oxygen 2-oxidoreductase, EC 1.1.3.15
   hydrogen peroxide + a 2-oxocarboxylate ⇌ a (2S)-2-hydroxycarboxylate + dioxygen  (intracellular)
   Genes: MetaCyc_GJEO_4495_MONOMER

496. MNXR26467_i, EC 1.7.3.3
   H(+) + urate + H2O + dioxygen ⇌ 5-hydroxyisouric acid + hydrogen peroxide  (intracellular)
   Genes: MetaCyc_GJEO_6411_MONOMER

497. MNXR64061_i, EC 6.4.1.3
   H(+) + 2-carboxyl-cerotoyl-CoA ⇌ hexacosanoyl-CoA + CO(2)  (intracellular)
   Genes: MetaCyc_GJEO_605_MONOMER or MetaCyc_GJEO_607_MONOMER

498. MNXR62640_i, EC 2.5.1.3
   2 H(+) + 2-Methyl-4-amino-5-hydroxymethylpyrimidine diphosphate + 2-(2-carboxy-4-methylthiazol-5-yl)ethyl phosphate ⇌ diphosphate(3-) + CO(2) + thiamine(1+) monophosphate(2-)  (intracellular)
   Genes: MetaCyc_GJEO_4824_MONOMER or MetaCyc_GJEO_6690_MONOMER

499. MNXR62608_i, EC 4.1.1.32
   CO(2) + phosphoenolpyruvate + IDP ⇌ ITP(3-) + oxaloacetate  (intracellular)
   Genes: MetaCyc_GJEO_6175_MONOMER or MetaCyc_GJEO_478_MONOMER

500. MNXR63606_i, EC 2.3.1.95
   3 H(+) + 4-coumaroyl-CoA + 3 malonyl-CoA ⇌ 4 CoA + trans-resveratrol + 4 CO(2)  (intracellular)
   Genes: MetaCyc_GJEO_2653_MONOMER

501. MNXR62069_i, EC 2.3.1.146
   3 H(+) + 3 malonyl-CoA + (E)-cinnamoyl-CoA(4-) ⇌ 4 CoA + 4 CO(2) + pinosylvin  (intracellular)
   Genes: MetaCyc_GJEO_2653_MONOMER

502. MNXR62387_i, EC 2.3.1.-
   3 H(+) + p-dihydrocoumaroyl-CoA + 3 malonyl-CoA ⇌ 4 CoA + 3 CO(2) + phloretin  (intracellular)
   Genes: MetaCyc_GJEO_2653_MONOMER

503. MNXR63205_i, EC 2.3.1.170
   4 H(+) + 4-coumaroyl-CoA + NADPH + 3 malonyl-CoA ⇌ 4 CoA + 3 CO(2) + isoliquiritigenin + H2O + NADP(+)  (intracellular)
   Genes: MetaCyc_GJEO_2653_MONOMER

504. MNXR63361_i, EC 2.3.1.-
   3 H(+) + 3 malonyl-CoA + (E)-cinnamoyl-CoA(4-) ⇌ 4 CoA + 3 CO(2) + pinocembrin chalcone  (intracellular)
   Genes: MetaCyc_GJEO_2653_MONOMER

505. MNXR62047_i, EC 2.3.1.74
   3 H(+) + 4-coumaroyl-CoA + 3 malonyl-CoA ⇌ 4 CoA + 2',4,4',6'-tetrahydroxychalcone + 3 CO(2)  (intracellular)
   Genes: MetaCyc_GJEO_2653_MONOMER

506. MNXR63397_i, EC 2.3.1.-
   H(+) + 2 malonyl-CoA + isovaleryl-CoA ⇌ 3 CoA + 2 CO(2) + 6-isobutyl-4-hydroxy-2-pyrone  (intracellular)
   Genes: MetaCyc_GJEO_2653_MONOMER

507. RXN-14050
   1-pyrroline-3-hydroxy-5-carboxylate + NADP(+) + 2 H2O ⇌ NADPH + H(+) + 4-hydroxy-L-glutamate: C5H8NO5  (intracellular)
   Genes: MetaCyc_GJEO_3348_MONOMER

508. MNXR5632_i, EC 1.1.1.-, 1.1.1.42
   H(+) + oxalatosuccinate(3-) + NADPH ⇌ D-threo-isocitrate(3-) + NADP(+)  (intracellular)
   Genes: MetaCyc_GJEO_5135_MONOMER

509. MNXR444_i, EC 4.2.1.3
   H2O + cis-aconitate(3-) ⇌ D-threo-isocitrate(3-)  (intracellular)
   Genes: MetaCyc_GJEO_392_MONOMER

510. RXN-14047
   citrate ⇌ D-threo-isocitrate(3-)  (intracellular)
   Genes: MetaCyc_GJEO_392_MONOMER

511. MNXR63636_i, EC 1.2.1.76
   H(+) + NADPH + succinyl-CoA ⇌ CoA + 4-oxobutanoate + NADP(+)  (intracellular)
   Genes: MetaCyc_GJEO_4394_MONOMER

512. MNXR3146_i, EC 1.1.1.86
   H(+) + (S)-2-hydroxy-2-ethyl-3-oxobutanoate + NADPH ⇌ (2R,3R)-2,3-dihydroxy-3-methylpentanoate + NADP(+)  (intracellular)

513. MNXR22677_i
   H(+) + N-acetyl-L-2-aminoadipate 6-phosphate + NADPH ⇌ N-acetyl-L-2-aminoadipate semialdehyde + NADP(+) + phosphate  (intracellular)
   Genes: MetaCyc_GJEO_6711_MONOMER

514. MNXR24381_i, EC 1.3.1.-
   a (1'-hydroxy-3',5'-dioxo-2'-(3''-oxobutanoyl)cyclohexyl)-3,5-dioxohexanethioate-[PKS-acp] + NADPH ⇌ a (1',5'-dihydroxy-3'-oxo-2'-(3''-oxobutanoyl)cyclohexyl)-3,5-dioxohexanethioate-[PKS-acp] + NADP(+)  (intracellular)
   Genes: MetaCyc_GJEO_1275_MONOMER or MetaCyc_GJEO_2006_MONOMER or MetaCyc_GJEO_2900_MONOMER

515. RXN-14023
   glycolaldehyde + H(+) + NADPH ⇌ ethylene glycol + NADP(+)  (intracellular)
   Genes: MetaCyc_GJEO_1130_MONOMER or MetaCyc_GJEO_1131_MONOMER or MetaCyc_GJEO_1154_MONOMER or MetaCyc_GJEO_2292_MONOMER or MetaCyc_GJEO_2893_MONOMER or MetaCyc_GJEO_3188_MONOMER or MetaCyc_GJEO_3862_MONOMER or MetaCyc_GJEO_4391_MONOMER or MetaCyc_GJEO_6635_MONOMER

516. MNXR62516_i, EC 1.2.1.-
   H(+) + H(+) + apo-4'-lycopenoate + NADPH ⇌ apo-4'-lycopenal + H2O + NADP(+)  (intracellular)
   Genes: MetaCyc_GJEO_1130_MONOMER or MetaCyc_GJEO_1131_MONOMER or MetaCyc_GJEO_1154_MONOMER or MetaCyc_GJEO_2292_MONOMER or MetaCyc_GJEO_2893_MONOMER or MetaCyc_GJEO_3188_MONOMER or MetaCyc_GJEO_3862_MONOMER or MetaCyc_GJEO_4391_MONOMER or MetaCyc_GJEO_6635_MONOMER

517. MNXR21848_i
   all-trans-3,4-didehydrolycopene ⇌ apo-4'-lycopenal  (intracellular)
   Genes: MetaCyc_GJEO_6534_MONOMER

518. reduced-riboflavin:NADP+ oxidoreductase, EC 1.5.1.30, 1.5.1.41
   2 H(+) + riboflavin + NADPH ⇌ H(+) + reduced riboflavin + NADP(+)  (intracellular)
   Genes: MetaCyc_GJEO_2793_MONOMER

519. MNXR9994_i, EC 1.1.1.201
   H(+) + 3alpha,12alpha-dihydroxy-7-oxo-5beta-cholanate + NADPH ⇌ 7-epicholate + NADP(+)  (intracellular)

520. 12beta-hydroxysteroid:NADP+ 12-oxidoreductase, EC 1.1.1.238
   H(+) + 3alpha,7alpha-dihydroxy-12-oxo-5beta-cholanate + NADPH ⇌ 3alpha,7alpha,12beta-trihydroxy-5beta-cholanate + NADP(+)  (intracellular)

521. 3alpha,7alpha,12alpha-trihydroxy-5beta-cholanate:NADP+ 12-oxidoreductase, EC 1.1.1.176
   H(+) + 3alpha,7alpha-dihydroxy-12-oxo-5beta-cholanate + NADPH ⇌ cholate + NADP(+)  (intracellular)

522. MNXR21502_i, EC 1.1.1.-
   H(+) + NADH(2-) + 3-dehydrocholate ⇌ cholate + NAD(+)  (intracellular)

523. 3alpha,7alpha,12alpha-Trihydroxy-5beta-cholanate:NAD+ 7-oxidoreductase, EC 1.1.1.159
   H(+) + NADH(2-) + 3alpha,12alpha-dihydroxy-7-oxo-5beta-cholanate ⇌ cholate + NAD(+)  (intracellular)
   Genes: MetaCyc_GJEO_6370_MONOMER

524. MNXR20704_i, EC 1.2.1.3
   H2O + octanal + NAD(+) ⇌ 2 H(+) + NADH(2-) + octanoate  (intracellular)
   Genes: MetaCyc_GJEO_1130_MONOMER or MetaCyc_GJEO_1131_MONOMER or MetaCyc_GJEO_1154_MONOMER or MetaCyc_GJEO_2292_MONOMER or MetaCyc_GJEO_2893_MONOMER or MetaCyc_GJEO_3188_MONOMER or MetaCyc_GJEO_3862_MONOMER or MetaCyc_GJEO_4391_MONOMER or MetaCyc_GJEO_6635_MONOMER

525. MNXR21503_i
   H(+) + NADH(2-) + 3-dehydrocholate ⇌ isocholate + NAD(+)  (intracellular)

526. MNXR23091_i, EC 1.2.1.-
   2 H2O + L-1-piperideine-6-carboxylate + NAD(+) ⇌ H(+) + NADH(2-) + L-2-aminoadipate  (intracellular)
   Genes: MetaCyc_GJEO_2893_MONOMER

527. MNXR9877_i, EC 3.6.1.18, 3.6.1.22, 3.6.1.9
   2 H(+) + AMP + NMNH ⇌ NADH(2-) + H2O  (intracellular)
   Genes: MetaCyc_GJEO_5933_MONOMER or MetaCyc_GJEO_6086_MONOMER or MetaCyc_GJEO_6604_MONOMER

528. MNXR64148_i, EC 1.2.1.-
   H2O + fatty aldehyde + NAD(+) ⇌ 2 H(+) + NADH(2-) + a straight chain 2,3,4-saturated fatty acid  (intracellular)

529. MNXR64149_i, EC 6.2.1.-
   diphosphate(3-) + AMP + a straight chain 2,3,4-saturated fatty acyl CoA ⇌ CoA + ATP + a straight chain 2,3,4-saturated fatty acid  (intracellular)
   Genes: MetaCyc_GJEO_224_MONOMER or MetaCyc_GJEO_1506_MONOMER or MetaCyc_GJEO_1513_MONOMER or MetaCyc_GJEO_2125_MONOMER or MetaCyc_GJEO_4067_MONOMER or MetaCyc_GJEO_4498_MONOMER or MetaCyc_GJEO_5113_MONOMER

530. fluoroacetaldehyde:NAD+ oxidoreductase, EC 1.2.1.69
   H2O + fluoroacetaldehyde + NAD(+) ⇌ 2 H(+) + NADH(2-) + fluoroacetate  (intracellular)

531. RXN66-479
   phytenal: C20H38O + NAD(+) + H2O ⇌ phytenate: C20H37O2 + NADH(2-) + 2 H(+)  (intracellular)

532. RXN66-480
   phytenate: C20H37O2 + ATP + CoA ⇌ phytenoyl-CoA: C41H68N7O17P3S + AMP + diphosphate(3-)  (intracellular)
   Genes: MetaCyc_GJEO_224_MONOMER or MetaCyc_GJEO_1506_MONOMER or MetaCyc_GJEO_1513_MONOMER or MetaCyc_GJEO_2125_MONOMER or MetaCyc_GJEO_4067_MONOMER or MetaCyc_GJEO_4498_MONOMER or MetaCyc_GJEO_5113_MONOMER

533. ATP:2,3-dihydroxybenzoate adenylyltransferase, EC 2.7.7.58
   H(+) + ATP + 2,3-dihydroxybenzoate ⇌ diphosphate(3-) + 2,3-dihydroxybenzoyl 5'-adenylate(1-)  (intracellular)
   Genes: MetaCyc_GJEO_5268_MONOMER

534. MNXR21147_i
   AMP + 2,3-dihydroxybenzoate-VibB ⇌ 2,3-dihydroxybenzoyl 5'-adenylate(1-) + a VibB aryl-carrier protein  (intracellular)

535. MNXR21145_i
   2 H2O + dihydroxyphenyl-5-methyloxazoline-VibF + a VibB aryl-carrier protein ⇌ L-threonine zwitterion + 2,3-dihydroxybenzoate-VibB + a NRPS VibF  (intracellular)

536. MNXR21146_i
   bis(3-azaniumylpropyl)azanium + 2,3-dihydroxybenzoate-VibB ⇌ norspermidine-2,3-dihydroxybenzoate + H2O + a VibB aryl-carrier protein  (intracellular)

537. MNXR21148_i
   norspermidine-2,3-dihydroxybenzoate + dihydroxyphenyl-5-methyloxazoline-VibF ⇌ dihydroxyphenyl-5-methyloxazoline-norspermidine-2,3-dihydroxybenzoate + a NRPS VibF  (intracellular)

538. MNXR21149_i
   vibriobactin + a NRPS VibF ⇌ dihydroxyphenyl-5-methyloxazoline-norspermidine-2,3-dihydroxybenzoate + dihydroxyphenyl-5-methyloxazoline-VibF  (intracellular)

539. fluoroacetaldehyde:L-threonine aldehydetransferase, EC 2.2.1.8
   4-fluoro-L-threonine zwitterion + acetaldehyde ⇌ L-threonine zwitterion + fluoroacetaldehyde  (intracellular)

540. MNXR55232_i
   2-Amino-4-hydroxy-6-hydroxymethyl-7,8-dihydropteridine diphosphate + 4-(β-D-ribofuranosyl)aminobenzene-5'-phosphate ⇌ 2 H(+) + diphosphate(3-) + 7,8-H2pterin-6-yl-methyl-4-(β-D-ribofuranosyl)aminobenzene 5'-phosphate  (intracellular)
   Genes: MetaCyc_GJEO_5980_MONOMER

541. MNXR20176_i, EC 6.3.4.15
   a biotinylated [BCCP monomer] + diphosphate(3-) + AMP ⇌ a [biotin-carboxyl-carrier protein monomer] + ATP + biotin  (intracellular)

542. MNXR62071_i, EC 2.7.7.19
   ATP + messenger RNA ⇌ diphosphate(3-) + messenger RNA  (intracellular)
   Genes: MetaCyc_GJEO_4076_MONOMER or MetaCyc_GJEO_5910_MONOMER

543. MNXR37284_i, EC 6.5.1.3
   ATP + ribonucleotide ⇌ diphosphate(3-) + AMP + ribonucleotide  (intracellular)
   Genes: MetaCyc_GJEO_7104_MONOMER

544. geranylgeranyl-diphosphate:geranylgeranyl-diphosphate geranylgeranyltransferase, EC 2.5.1.-, 2.5.1.99
   2 Geranylgeranyl diphosphate ⇌ 2 diphosphate(3-) + all-trans-phytoene  (intracellular)
   Genes: MetaCyc_GJEO_839_MONOMER

545. MNXR63945_i, EC 3.1.7.2
   H(+) + diphosphate(3-) + GTP ⇌ H(+) + guanosine 3'-diphosphate 5'-triphosphate + H2O  (intracellular)
   Genes: MetaCyc_GJEO_4761_MONOMER

546. MNXR22191_i, EC 2.7.7.79
   App-tRNAHis + diphosphate(3-) ⇌ p-tRNAHis + ATP  (intracellular)
   Genes: MetaCyc_GJEO_3273_MONOMER

547. MNXR22190_i, EC 2.7.7.49, 2.7.7.79
   diphosphate(3-) + pppGp-tRNAHis + AMP ⇌ p-tRNAHis + ATP + GTP  (intracellular)
   Genes: MetaCyc_GJEO_3273_MONOMER

548. MNXR55353_i, EC 6.2.1.3
   diphosphate(3-) + (Z)-15-tetracosenoyl-CoA + AMP ⇌ CoA + ATP + nervonate  (intracellular)
   Genes: MetaCyc_GJEO_224_MONOMER or MetaCyc_GJEO_1506_MONOMER or MetaCyc_GJEO_1513_MONOMER or MetaCyc_GJEO_2125_MONOMER or MetaCyc_GJEO_4067_MONOMER or MetaCyc_GJEO_4498_MONOMER or MetaCyc_GJEO_5113_MONOMER

549. RXN66-484
   pristanate + CoA + ATP ⇌ pristanoyl-CoA + diphosphate(3-) + AMP  (intracellular)
   Genes: MetaCyc_GJEO_224_MONOMER or MetaCyc_GJEO_1506_MONOMER or MetaCyc_GJEO_1513_MONOMER or MetaCyc_GJEO_2125_MONOMER or MetaCyc_GJEO_4067_MONOMER or MetaCyc_GJEO_4498_MONOMER or MetaCyc_GJEO_5113_MONOMER

550. MNXR2041_i, EC 6.2.1.2, 6.2.1.3
   diphosphate(3-) + AMP + octanoyl-CoA(4-) ⇌ CoA + ATP + octanoate  (intracellular)
   Genes: MetaCyc_GJEO_224_MONOMER or MetaCyc_GJEO_1506_MONOMER or MetaCyc_GJEO_1513_MONOMER or MetaCyc_GJEO_2125_MONOMER or MetaCyc_GJEO_4067_MONOMER or MetaCyc_GJEO_4498_MONOMER or MetaCyc_GJEO_5113_MONOMER

551. MNXR2010_i, EC 6.2.1.3
   diphosphate(3-) + AMP + oleoyl-CoA(4-) ⇌ CoA + ATP + oleate  (intracellular)
   Genes: MetaCyc_GJEO_224_MONOMER or MetaCyc_GJEO_1506_MONOMER or MetaCyc_GJEO_1513_MONOMER or MetaCyc_GJEO_2125_MONOMER or MetaCyc_GJEO_4067_MONOMER or MetaCyc_GJEO_4498_MONOMER or MetaCyc_GJEO_5113_MONOMER

552. MNXR22237_i, EC 3.1.1.1
   H2O + an all-trans-retinyl ester ⇌ oleate + all-trans-retinol  (intracellular)
   Genes: MetaCyc_GJEO_82_MONOMER or MetaCyc_GJEO_542_MONOMER

553. MNXR22988_i, EC 6.2.1.3
   diphosphate(3-) + AMP + acyl-CoA ⇌ CoA + ATP + oleate  (intracellular)
   Genes: MetaCyc_GJEO_224_MONOMER or MetaCyc_GJEO_1506_MONOMER or MetaCyc_GJEO_1513_MONOMER or MetaCyc_GJEO_2125_MONOMER or MetaCyc_GJEO_4067_MONOMER or MetaCyc_GJEO_4498_MONOMER or MetaCyc_GJEO_5113_MONOMER

554. MNXR62726_i, EC 6.2.1.3
   diphosphate(3-) + AMP + eicosapentaenoyl-CoA ⇌ CoA + all-cis-5,8,11,14,17-icosapentaenoate + ATP  (intracellular)
   Genes: MetaCyc_GJEO_224_MONOMER or MetaCyc_GJEO_1506_MONOMER or MetaCyc_GJEO_1513_MONOMER or MetaCyc_GJEO_2125_MONOMER or MetaCyc_GJEO_4067_MONOMER or MetaCyc_GJEO_4498_MONOMER or MetaCyc_GJEO_5113_MONOMER

555. MNXR62670_i, EC 6.2.1.3
   2 H(+) + 3-oxocholest-4-en-26-oate + CoA + ATP ⇌ diphosphate(3-) + AMP + 3-oxocholest-4-en-26-oyl-CoA  (intracellular)
   Genes: MetaCyc_GJEO_224_MONOMER or MetaCyc_GJEO_1506_MONOMER or MetaCyc_GJEO_1513_MONOMER or MetaCyc_GJEO_2125_MONOMER or MetaCyc_GJEO_4067_MONOMER or MetaCyc_GJEO_4498_MONOMER or MetaCyc_GJEO_5113_MONOMER

556. MNXR55347_i, EC 6.2.1.3
   diphosphate(3-) + AMP + α-linolenoyl-CoA ⇌ CoA + ATP + alpha-linolenate  (intracellular)
   Genes: MetaCyc_GJEO_224_MONOMER or MetaCyc_GJEO_1506_MONOMER or MetaCyc_GJEO_1513_MONOMER or MetaCyc_GJEO_2125_MONOMER or MetaCyc_GJEO_4067_MONOMER or MetaCyc_GJEO_4498_MONOMER or MetaCyc_GJEO_5113_MONOMER

557. MNXR61937_i, EC 6.5.1.1
   diphosphate(3-) + AMP + deoxyribonucleotide ⇌ deoxyribonucleotide + ATP + (deoxynucleotides)(m)  (intracellular)
   Genes: MetaCyc_GJEO_1143_MONOMER

558. MNXR22341_i, EC 6.2.1.3
   diphosphate(3-) + AMP + 3-[(3aS,4S,7aS)-7a-methyl-1,5-dioxo-octahydro-1H-inden-4-yl]propanoyl-CoA ⇌ CoA + ATP + 9,17-dioxo-1,2,3,4,10,19-hexanorandrostan-5-oate  (intracellular)
   Genes: MetaCyc_GJEO_224_MONOMER or MetaCyc_GJEO_1506_MONOMER or MetaCyc_GJEO_1513_MONOMER or MetaCyc_GJEO_2125_MONOMER or MetaCyc_GJEO_4067_MONOMER or MetaCyc_GJEO_4498_MONOMER or MetaCyc_GJEO_5113_MONOMER

559. MNXR20784_i, EC 6.3.4.5
   H(+) + canavaninosuccinate + diphosphate(3-) + AMP ⇌ O-ureidohomoserine + ATP + L-aspartate(1-)  (intracellular)
   Genes: MetaCyc_GJEO_6709_MONOMER

560. MNXR55084_i, EC 1.4.3.-, 1.4.3.16
   H(+) + succinate(2-) + Iminoaspartate ⇌ L-aspartate(1-) + fumarate(2-)  (intracellular)
   Genes: MetaCyc_GJEO_6222_MONOMER

561. MNXR22505_i, EC 4.3.2.1
   L-canavanine + fumarate(2-) ⇌ canavaninosuccinate  (intracellular)
   Genes: MetaCyc_GJEO_6708_MONOMER

562. MNXR64141_i, EC 6.2.1.-
   diphosphate(3-) + AMP + a 3-methyl-branched 2,3,4-saturated fatty acyl-CoA ⇌ CoA + ATP + a 3-methyl-branched 2,3,4-saturated fatty acid  (intracellular)
   Genes: MetaCyc_GJEO_224_MONOMER or MetaCyc_GJEO_1506_MONOMER or MetaCyc_GJEO_1513_MONOMER or MetaCyc_GJEO_2125_MONOMER or MetaCyc_GJEO_4067_MONOMER or MetaCyc_GJEO_4498_MONOMER or MetaCyc_GJEO_5113_MONOMER

563. MNXR2015_i, EC 6.2.1.3
   diphosphate(3-) + AMP + linoleoyl-CoA(4-) ⇌ CoA + linoleate + ATP  (intracellular)
   Genes: MetaCyc_GJEO_224_MONOMER or MetaCyc_GJEO_1506_MONOMER or MetaCyc_GJEO_1513_MONOMER or MetaCyc_GJEO_2125_MONOMER or MetaCyc_GJEO_4067_MONOMER or MetaCyc_GJEO_4498_MONOMER or MetaCyc_GJEO_5113_MONOMER

564. RXN66-483
   a 2-methyl branched 2,3,4-saturated fatty acid: + CoA + ATP ⇌ a 2-methyl branched 2,3,4-saturated fatty acyl-CoA: + diphosphate(3-) + AMP  (intracellular)
   Genes: MetaCyc_GJEO_224_MONOMER or MetaCyc_GJEO_1506_MONOMER or MetaCyc_GJEO_1513_MONOMER or MetaCyc_GJEO_2125_MONOMER or MetaCyc_GJEO_4067_MONOMER or MetaCyc_GJEO_4498_MONOMER or MetaCyc_GJEO_5113_MONOMER

565. MNXR1994_i, EC 6.2.1.3
   caprate + CoA + ATP ⇌ diphosphate(3-) + AMP + decanoyl-CoA  (intracellular)
   Genes: MetaCyc_GJEO_224_MONOMER or MetaCyc_GJEO_1506_MONOMER or MetaCyc_GJEO_1513_MONOMER or MetaCyc_GJEO_2125_MONOMER or MetaCyc_GJEO_4067_MONOMER or MetaCyc_GJEO_4498_MONOMER or MetaCyc_GJEO_5113_MONOMER

566. MNXR24126_i
   diphosphate(3-) + AMP + a tRNA 2-thiouridine34 + a [TusE sulfur carrier protein]-L-cysteine ⇌ a tRNA uridine34 + a [TusE sulfur carrier protein]-S-sulfanylcysteine + ATP  (intracellular)
   Genes: MetaCyc_GJEO_5095_MONOMER

567. diphosphate phosphohydrolase, EC 3.6.1.1
   H(+) + 2 phosphate ⇌ diphosphate(3-) + H2O  (intracellular)
   Genes: MetaCyc_GJEO_881_MONOMER or MetaCyc_GJEO_4008_MONOMER or MetaCyc_GJEO_4009_MONOMER or MetaCyc_GJEO_63_MONOMER or MetaCyc_GJEO_7095_MONOMER